Path2Models BMID000000142192: C5-Branched dibasic acid metabolism
Organism: Shewanella baltica BA175
5 reactions and 9 genes.
The model assigns no subsystems; reactions are grouped by the KEGG pathway of their KEGG reaction, so a group may be only a fragment of its pathway. Arrows are two-way because the pipeline did not curate directions.

- H2O + citraconate(2-) <=> D-erythro-3-methylmalate(2-) in the intracellular. R03898 (EC 4.2.1.35), encoded by Sbal175_3851 or Sbal175_3852.
- NADH(2-) + CO(2) + 2-oxobutanoate <=> D-erythro-3-methylmalate(2-) + NAD(+) in the intracellular. (2R,3S)-3-methylmalate:NAD+ oxidoreductase (EC 1.1.1.85, 1.1.1.n5), encoded by Sbal175_3853.
- H2O + citraconate(2-) <=> D-citramalate(2-) in the intracellular. (R)-2-Methylmalate hydro-lyase (EC 4.2.1.35), encoded by Sbal175_3851 or Sbal175_3852.
- H(+) + 2 pyruvate <=> CO(2) + 2-acetyllactate in the intracellular. pyruvate:pyruvate acetaldehydetransferase (decarboxylating) (EC 2.2.1.6, 4.1.3.18), encoded by Sbal175_0377 or Sbal175_0378 or Sbal175_1996 or Sbal175_1997.
- CoA + itaconate(2-) + ATP <=> itaconyl-CoA(5-) + ADP + phosphate in the intracellular. Itaconate:CoA ligase (ADP-forming) (EC 6.2.1.5), encoded by Sbal175_1865 or Sbal175_1866.